# Cardiolipin Biosynthesis CL(13:0/13:0/i-16:0/i-22:0) (SMP0225417)

Organism: Homo sapiens
Category: Metabolite Pathway / Metabolic

## Summary
Cardiolipin (CL) is an important component of the inner mitochondrial membrane where it constitutes about 20% of the total lipid composition. It is essential for the optimal function of numerous enzymes that are involved in mitochondrial energy metabolism (Wikipedia). Cardiolipin biosynthesis occurs mainly in the mitochondria, but there also exists an alternative synthesis route for CDP-diacylglycerol that takes place in the endoplasmic reticulum. This second route may supplement this pathway. All membrane-localized enzymes are coloured dark green in the image. First, dihydroxyacetone phosphate (or glycerone phosphate) from glycolysis is used by the cytosolic enzyme glycerol-3-phosphate dehydrogenase [NAD(+)] to synthesize sn-glycerol 3-phosphate. Second, the mitochondrial outer membrane enzyme glycerol-3-phosphate acyltransferase esterifies an acyl-group to the sn-1 position of sn-glycerol 3-phosphate to form 1-acyl-sn-glycerol 3-phosphate (lysophosphatidic acid or LPA). Third, the enzyme 1-acyl-sn-glycerol-3-phosphate acyltransferase converts LPA into phosphatidic acid (PA or 1,2-diacyl-sn-glycerol 3-phosphate) by esterifying an acyl-group to the sn-2 position of the glycerol backbone. PA is then transferred to the inner mitochondrial membrane to continue cardiolipin synthesis. Fourth, magnesium-dependent phosphatidate cytidylyltransferase catalyzes the conversion of PA into CDP-diacylglycerol. Fifth, CDP-diacylglycerol--glycerol-3-phosphate 3-phosphatidyltransferase synthesizes phosphatidylglycerophosphate (PGP). Sixth, phosphatidylglycerophosphatase and protein-tyrosine phosphatase dephosphorylates PGP to form phosphatidylglycerol (PG). Last, cardiolipin synthase catalyzes the synthesis of cardiolipin by transferring a phosphatidyl group from a second CDP-diacylglycerol to PG. It requires a divalent metal cation cofactor.

## Reactions among these elements
1. Dihydroxyacetone phosphate + NADH => Glycerol 3-phosphate + NAD; catalyst: Glycerol-3-phosphate dehydrogenase [NAD(+)], cytoplasmic (GPD1)

## Proteins
Glycerol-3-phosphate dehydrogenase [NAD(+)], cytoplasmic (GPD1, P21695); 1-Acyl-sn-glycerol-3-phosphate acyltransferase epsilon (AGPAT5, Q9NUQ2); Phosphatidate cytidylyltransferase 2 (CDS2, O95674); CDP-diacylglycerol--glycerol-3-phosphate 3-phosphatidyltransferase, mitochondrial (PGS1, Q32NB8); Phosphatidylglycerophosphatase and protein-tyrosine phosphatase 1 (PTPMT1, Q8WUK0); Cardiolipin synthase (CRLS1, Q9UJA2); Glycerol-3-phosphate acyltransferase

## Genes in the diagram
GPAM

## Metabolites
CDP-DG(i-16:0/i-22:0); Coenzyme A; Cytidine monophosphate; Cytidine triphosphate; Dihydroxyacetone phosphate; Glycerol 3-phosphate; Hydrogen Ion; NAD; NADH; PG(16:0/16:0); Phosphate; Pyrophosphate; Tridecanoyl-CoA; Water

## References
PMID 16678169, PMID 21173190, PMID 22409430, PMID 16460752, PMID 24549054, PMID 7772607, PMID 14702039, PMID 17974005